One subsystem of Staphylococcus_aureus_subsp._aureus_MSSA476_SEED_model (yw595/SEED), a genome-scale metabolic model of Staphylococcus aureus subsp. aureus MSSA476: 4 reactions and 5 genes.

1. L-Homoserine:NAD+ oxidoreductase, EC 1.1.1.3
   NAD + L-Homoserine <-> NADH + H+ + L-Aspartate4-semialdehyde  (cytosol)
   Genes: peg.1260

2. O-Phospho-L-homoserine phospho-lyase (adding water), EC 4.2.99.2
   H2O + O-Phospho-L-homoserine -> Phosphate + H+ + L-Threonine  (cytosol)
   Genes: peg.1261

3. ATP:L-aspartate 4-phosphotransferase, EC 2.7.2.4
   ATP + L-Aspartate + H+ <-> ADP + 4-Phospho-L-aspartate  (cytosol)
   Genes: (peg.2608) or (peg.1322)

4. L-Aspartate-4-semialdehyde:NADP+ oxidoreductase (phosphorylating), EC 1.2.1.11
   NADPH + 4-Phospho-L-aspartate -> NADP + Phosphate + L-Aspartate4-semialdehyde  (cytosol)
   Genes: peg.1323

Genes: peg.1260, peg.1261, peg.2608, peg.1322, peg.1323

Subsystem: Threonine and Homoserine Biosynthesis